Pentose and glucuronate interconversions in Runella slithyformis DSM 19594
Subsystem of KBase model GCF_000218895.1, a genome-scale metabolic model of Runella slithyformis DSM 19594. It holds 15 reactions and 16 genes.
The model file names no subsystems; reactions are grouped by the subsystem or pathway that their identifiers have in BiGG, VMH, KEGG or MetaCyc, so a group may be only a fragment of its pathway.

- ATP + D-Ribulose <=> ADP + H+ + D-Ribulose5-phosphate in the cytosol. ATP:D-ribulose 5-phosphotransferase (EC 2.7.1.16, 2.7.1.47), encoded by RUNSL_RS16565. KEGG R01526.
- Xylose <=> D-Lyxulose in the cytosol. D-xylose aldose-ketose-isomerase (EC 5.3.1.5), encoded by RUNSL_RS14495. KEGG R01432.
- ATP + D-Lyxulose <=> ADP + H+ + D-Xylulose5-phosphate in the cytosol. ATP:D-xylulose 5-phosphotransferase (EC 2.7.1.17), encoded by RUNSL_RS05425. KEGG R01639.
- L-ribulose-5-phosphate <=> D-Xylulose5-phosphate in the cytosol. L-ribulose-5-phosphate 4-epimerase (EC 5.1.3.4), encoded by RUNSL_RS16580. KEGG R05850.
- UTP + Glucose-1-phosphate <=> PPi + UDP-glucose in the cytosol. UTP:alpha-D-glucose-1-phosphate uridylyltransferase (EC 2.7.7.9), encoded by RUNSL_RS14915. KEGG R00289.
- NADP + 3-Dehydro-L-gulonate <=> NADPH + H+ + 2,3-Dioxo-L-gulonate in the cytosol. 3-Dehydro-L-gulonate:NADP+ 2-oxidoreductase (EC 1.1.1.130), encoded by RUNSL_RS26815. KEGG R02639.
- NAD + 3-Dehydro-L-gulonate <=> NADH + H+ + 2,3-Dioxo-L-gulonate in the cytosol. 3-Dehydro-L-gulonate:NAD+ 2-oxidoreductase (EC 1.1.1.130), encoded by RUNSL_RS26815. KEGG R02637.
- D-Galacturonate <=> D-Tagaturonate in the cytosol. D-Galacturonate aldose-ketose-isomerase (EC 5.3.1.12), encoded by RUNSL_RS11260. KEGG R01983.
- NAD + D-Altronate <=> NADH + H+ + D-Tagaturonate in the cytosol. D-Altronate:NAD+ 3-oxidoreductase (EC 1.1.1.58), encoded by RUNSL_RS11255 and RUNSL_RS10205. KEGG R02555.
- H2O + NADP + 2,5-Dioxopentanoate => NADPH + 2-Oxoglutarate + 2 H+ in the cytosol. 2,5-dioxopentanoate:NADP+ 5-oxidoreductase (EC 1.2.1.26, 1.2.1.3), encoded by RUNSL_RS29165 and RUNSL_RS18865. KEGG R00264.
- NADP + L-Lyxitol <=> NADPH + H+ + L-Arabinose in the cytosol. L-Arabitol:NADP+ 1-oxidoreductase (EC 1.1.1.21), encoded by RUNSL_RS26225. KEGG R01759.
- L-Arabinose <=> L-Ribulose in the cytosol. L-Arabinose aldose-ketose-isomerase (EC 5.3.1.4), encoded by RUNSL_RS16570. KEGG R01761.
- ATP + L-Ribulose <=> ADP + H+ + L-ribulose-5-phosphate in the cytosol. ATP:L-ribulose 5-phosphotransferase (EC 2.7.1.16), encoded by RUNSL_RS16565. KEGG R02439.
- D-Mannonate => H2O + 2-keto-3-deoxygluconate in the cytosol. D-mannonate hydro-lyase (EC 4.2.1.8), encoded by RUNSL_RS13965 and RUNSL_RS05965 and RUNSL_RS12590. KEGG R05606.
- Glucuronate <=> D-Fructuronate in the cytosol. D-glucuronate aldose-ketose-isomerase (EC 5.3.1.12), encoded by RUNSL_RS11260. KEGG R01482.